AGORA2 Cutibacterium acnes HL043PA2, a genome-scale metabolic model of Cutibacterium acnes HL043PA2: subsystems with one or two reactions

Carbon fixation pathways in prokaryotes
- 3-hydroxypropanoyl-CoA(4-) <=> Water + acryloyl-CoA(4-) in the cytosol. 3-Hydroxypropionyl-CoA hydro-lyase, encoded by WP_002515985.1.

Aminobenzoate degradation
- 4-nitrophenyl phosphate(2-) + Water => proton + hydrogenphosphate + 4-Hydroxynitrobenzene, p-Nitrophenol in the cytosol. 4-Nitrophenyl phosphate phosphohydrolase (EC 3.1.3.1, 3.1.3.2, 3.1.3.41), encoded by WP_002515785.1 or WP_002513310.1 or WP_002515873.1 or WP_002515940.1.

Plant polysaccharide degradation
- Apigenin 7-O-beta-D-glucoside + UDP-apiose <=> Apigenin 7-O-[beta-D-apiosyl-(1->2)-beta-D-glucoside] + proton + UDP in the cytosol. UDP-apiose:apigenin 7-O-beta-D-glucoside 2-O-beta-D-apiofuranosyltransferase, encoded by HMPREF9571_RS03910.
- Water + Sucrose => D-Fructose + D-glucose in the cytosol. sucrose hydrolyzing enzyme (EC 3.2.1.26), encoded by (WP_002520218.1 or HMPREF9571_RS01765) or HMPREF9571_RS02465.

Butanoate metabolism
- crotonoyl-CoA(4-) + proton + Nicotinamide adenine dinucleotide - reduced <=> Butanoyl-CoA + Nicotinamide adenine dinucleotide in the cytosol. acyl-CoA dehydrogenase (butanoyl-CoA) (EC 1.3.8.1), encoded by HMPREF9571_RS07980.
- (R)-Acetoin + Coenzyme A + Nicotinamide adenine dinucleotide <=> Acetaldehyde + Acetyl-CoA + proton + Nicotinamide adenine dinucleotide - reduced in the cytosol. acetoin dehydrogenase complex (EC 2.3.1.190), no gene assigned.

Polycyclic aromatic hydrocarbon degradation
- cis-1,2-Anthracenediol + Nicotinamide adenine dinucleotide <=> 1,2-Anthracenediol + proton + Nicotinamide adenine dinucleotide - reduced in the cytosol. anthracene cis-1,2-dihydrodiol:NAD+ 1,2-oxidoreductase, encoded by WP_002520249.1.

Ether lipid metabolism
- Acyl coenzyme A + 1-Alkenylglycerophosphocholine <=> Choline plasmalogen + Coenzyme A + proton in the cytosol. Acyl-CoA:1-O-alk-1-enyl-glycero-3-phosphocholine 2-O-acyltransferase, encoded by WP_002517543.1.

Stilbene, coumarine and lignin synthesis
- cis-beta-D-Glucosyl-2-hydroxycinnamate + Water => cis-2-coumarate + D-glucose + proton in the cytosol. Beta-D-Glucosyl-2-Coumarinate Glucohydrolase (EC 3.2.1.21), encoded by WP_002520480.1 or HMPREF9571_RS04430.

Atrazine degradation
- Biuret + Water <=> Allophanate + Ammonium in the cytosol. biuret amidohydrolase, encoded by HMPREF9571_RS01415 or WP_002516961.1.
- Biuret + Water + proton <=> Carbon dioxide + Ammonium + Urea in the cytosol. Biuret amidohydrolase, encoded by HMPREF9571_RS01415 or WP_002516961.1.

C5-branched dibasic acid metabolism
- (3S)-Citryl-CoA <=> Acetyl-CoA + proton + Oxaloacetate in the cytosol. (3S)-citryl-CoA oxaloacetate-lyase (acetyl-CoA-forming), encoded by WP_002517973.1 or HMPREF9571_RS08220.

Oxidative phosphorylation
- 4 proton [cytosol] + 0.5 O2 [cytosol] + Ubiquinol-8 [cytosol] => Water [cytosol] + 4 proton [extracellular space] + Ubiquinone-8 [cytosol]. Cytochrome Cbb3 oxidase (Ubiquinol) (EC 1.10.3.10), encoded by 765073.3.1853_7.peg or 765073.3.1864_8.peg or 765073.3.1865_6.peg or 765073.3.1866_5.peg.
- Water + Diphosphate => proton + 2 hydrogenphosphate in the cytosol. Inorganic Diphosphatase (EC 3.6.1.1), encoded by HMPREF9571_RS10545 or WP_002512977.1.

Cyanoamino acid metabolism
- Cyanoglucoside + Water <=> Cyanohydrin + D-glucose in the cytosol. Cyanoglycoside glucohydrolase, encoded by WP_002520480.1 or HMPREF9571_RS04430.
- (Z)-Phenylacetaldehyde oxime <=> Benzyl cyanide + Water in the cytosol. (Z)-phenylacetaldehyde-oxime hydro-lyase, encoded by WP_002515851.1 or HMPREF9571_RS05745 or WP_002517508.1.

Benzoate degradation
- 2-Carboxy-2,5-dihydro-5-oxofuran-2-acetate + proton => 5-Oxo-4,5-dihydrofuran-2-acetate + Carbon dioxide in the cytosol. 4-carboxymuconolactone decarboxylase (EC 4.1.1.44), encoded by WP_002516614.1.

Toluene degradation
- 4-Methylmuconolactone <=> 3-Methylmuconolactone in the cytosol. 4-Carboxymethyl-4-methylbut-2-en-1,4-olide methylmutase, encoded by WP_002516520.1.

Nicotine degradation
- 2,3-Dimethylmalate <=> Propionate + Pyruvate in the cytosol. 2,3-Dimethylmalate pyruvate-lyase, encoded by WP_002547827.1.

Steroid metabolism
- 11-deoxycorticosterone <=> 20-Hydroxy-3-oxopregn-4-en-21-al in the cytosol. 11-Deoxycorticosterone ketol-isomerase, encoded by HMPREF9571_RS02475 or HMPREF9571_RS02470 or WP_015588689.1.

Alkaloid synthesis
- ecgonine <=> pseudoecgonine in the cytosol. Ecgonine Isomerase, cytoplasmic, encoded by HMPREF9571_RS05730.

Heparan sulfate degradation
- Water + Lactulose => D-Fructose + D-Galactose in the cytosol. B-galactosidase (Lactulose), encoded by 765073.3.686_12.peg.

tRNA Charging
- L-Glutamyl-tRNA(Glu) + proton + Nicotinamide adenine dinucleotide phosphate - reduced => L-Glutamate 1-semialdehyde + Nicotinamide adenine dinucleotide phosphate + tRNA (Glu) in the cytosol. glutamyl-tRNA reductase (EC 1.2.1.70), encoded by WP_002519990.1 or HMPREF9571_RS10320.
- ATP + L-glutamate + tRNA (Glu) => AMP + L-Glutamyl-tRNA(Glu) + Diphosphate in the cytosol. Glutamyl-tRNA synthetase (EC 6.1.1.17), encoded by HMPREF9571_RS09135.

Geraniol degradation
- Water + Nicotinamide adenine dinucleotide + trans-Citral <=> Geranic acid + 2 proton + Nicotinamide adenine dinucleotide - reduced in the cytosol. geranial:NAD+ oxidoreductase, encoded by HMPREF9571_RS10270 or WP_011183651.1.

Tetrahydrobiopterin metabolism
- GTP + Water => 7,8-dihydroneopterin 3-triphosphate(4-) + Formate + proton in the cytosol. GTP Cyclohydrolase I (EC 3.5.4.16), encoded by 765073.3.222_1.peg.
- 4a-hydroxytetrahydrobiopterin => 6,7-dihydrobiopterin + Water in the cytosol. Tetrahydrobiopterin-4A-Carbinolamine Dehydratase, encoded by WP_002517162.1.

Glycosphingolipid metabolism
- gibberellin A1(1-) + Water => GA2 + D-Galactose in the cytosol. Beta-Galactosidase (EC 3.2.1.23), encoded by WP_002516535.1 or HMPREF9571_RS08415.

Ascorbate and aldarate metabolism
- L-gulono-1,4-lactone + Water <=> L-gulonate + proton in the cytosol. L-Gulono-1,4-lactone lactonohydrolase, encoded by WP_002520081.1 or WP_002534223.1.

Histone phosphorylation
- Protein serine <=> [Protein]-D-serine in the cytosol. [Protein]-L-serine epimerase, encoded by WP_002516150.1 or HMPREF9571_RS08300.

Limonene and pinene degradation
- cis-2-Methyl-5-isopropylhexa-2,5-dienal + Water + Nicotinamide adenine dinucleotide <=> cis-2-Methyl-5-isopropylhexa-2,5-dienoic acid + 2 proton + Nicotinamide adenine dinucleotide - reduced in the cytosol. cis-2-Methyl-5-isopropylhexa-2,5-dienal dehydrogenase, encoded by WP_011183651.1 or HMPREF9571_RS10270.
- Water + Nicotinamide adenine dinucleotide + trans-2-Methyl-5-isopropylhexa-2,5-dienal <=> 2 proton + Nicotinamide adenine dinucleotide - reduced + trans-2-Methyl-5-isopropylhexa-2,5-dienoic acid in the cytosol. trans-2-Methyl-5-isopropylhexa-2,5-dienal dehydrogenase, encoded by HMPREF9571_RS10270 or WP_011183651.1.

Nitrogen metabolism
- Ferricytochrome c + Water + Nitric oxide <=> Ferrocytochrome C + 2 proton + Nitrite in the cytosol. Cytochrome cd1 nitrite reductase (EC:1.7.2.1), encoded by 765073.3.1094_43.peg.

Oxalate metabolism
- ATP + Coenzyme A + proton + oxalate(2-) <=> AMP + oxalyl-CoA + Diphosphate in the cytosol. Oxalate:CoA ligase (AMP-forming) (EC 6.2.1.8), encoded by WP_002515055.1 or HMPREF9571_RS09845.

Vitamin A metabolism
- Nicotinamide adenine dinucleotide + All-trans-Retinol <=> proton + Nicotinamide adenine dinucleotide - reduced + All-trans-Retinal in the cytosol. Retinol Dehydrogenase (All-Trans) (EC 1.1.1.1, 1.1.1.105), encoded by HMPREF9571_RS04645 or WP_002520084.1 or HMPREF9571_RS07710 or HMPREF9571_RS09225 or WP_002520445.1 or HMPREF9571_RS06180.
- All-trans-Retinol <=> 11-cis-retinol in the cytosol. Retinol Isomerase (11-Cis) (EC 5.2.1.7), encoded by WP_002515576.1.

Carbon fixation in photosynthetic organisms
- Water + Sedoheptulose 1,7-bisphosphate => hydrogenphosphate + Sedoheptulose 7-phosphate in the cytosol. Sedoheptulose 1,7-bisphosphate 1-phosphohydrolase, encoded by WP_002520563.1.

Taurine and hypotaurine metabolism
- L-arginine + Taurine <=> Ornithine + Taurocyamine in the cytosol. L-arginine:taurine amidinotransferase, encoded by HMPREF9571_RS09670 or WP_002520051.1.

ROS detoxification
- Hydrogen peroxide + Reduced thioredoxin => 2 Water + Oxidized thioredoxin in the cytosol. hydrogen peroxide reductase (thioredoxin) (EC 1.11.1.7), encoded by HMPREF9571_RS05885 or WP_002519273.1 or HMPREF9571_RS09505 or WP_002517223.1.
- 2 Hydrogen peroxide => 2 Water + O2 in the cytosol. Hydrogen-Peroxide:Hydrogen-Peroxide Oxidoreductase Ec:1.11.1.6, encoded by (HMPREF9571_RS06545 or WP_002519857.1) or (WP_002519857.1 or HMPREF9571_RS06545).

CoA catabolism
- N-[(R)-pantothenoyl]-L-cysteinate + ATP <=> N-((R)-4-Phosphopantothenoyl)-L-cysteine + ADP + proton in the cytosol. ATP:Pantothenate 4-Phosphotransferase (EC 2.7.1.33), encoded by HMPREF9571_RS08825.

Bile acid synthesis
- Nicotinamide adenine dinucleotide + 5beta-cholestane-3alpha,7alpha,26-triol <=> proton + Nicotinamide adenine dinucleotide - reduced + 3alpha,7alpha-dihydroxy-5beta-cholestan-26-al in the cytosol. Alcohol Dehydrogenase Bile Acid Biosynthesis, encoded by HMPREF9571_RS07710 or WP_002520084.1 or HMPREF9571_RS04645 or HMPREF9571_RS06180 or WP_002520445.1 or HMPREF9571_RS09225.